Biosynthesis of secondary metabolites - Mirounga angustirostris (Northern elephant seal) (part 2 of 2)
KEGG pathway mano01110
Organism: Mirounga angustirostris (Northern elephant seal) (Eukaryotes > Animals > Mammals > Carnivora)
Projected from a reference pathway through KEGG orthologs, so not all of it need apply to this organism.
Only part of this genome's gene assignments is listed here.

Further reactions
- Links Triacylglycerol and 1,2-Diacyl-sn-glycerol. Triacylglycerol + H2O <=> 1,2-Diacyl-sn-glycerol + Fatty acid (R02250, EC 3.1.1.3). Catalysed by bile salt-stimulated lipase: CEL (123850115); patatin-like phospholipase domain-containing protein 3: PNPLA3 (123843168); pancreatic triacylglycerol lipase: PNLIP (123846883); pancreatic lipase-related protein 1: PNLIPRP1 (123846884); pancreatic lipase-related protein 2: 123845563; pancreatic lipase-related protein 3: PNLIPRP3 (123847120); patatin-like phospholipase domain-containing protein 2: PNPLA2 (123856823); endothelial lipase: LIPG (123852335).
- 1,2-Diacyl-sn-glycerol <=> Phosphatidate. Phosphatidate + H2O <=> 1,2-Diacyl-sn-glycerol + Orthophosphate (R02239, EC 3.1.3.4). Catalysed by phospholipid phosphatase: PLPP1 (123857780), PLPP3 (123859567), PLPP2 (135361417); phosphatidate phosphatase LPIN: LPIN1 (123850833), LPIN3 (123851787), LPIN2 (123852731); diacylglycerol diphosphate phosphatase / phosphatidate phosphatase: PLPP4 (123845569), PLPP5 (123847950).
- Phosphatidylserine <=> Phosphatidylethanolamine. Phosphatidylserine <=> Phosphatidylethanolamine + CO2 (R02055, EC 4.1.1.65). Catalysed by phosphatidylserine decarboxylase: PISD (123852892).
- Phosphatidylethanolamine <=> Phosphatidate. Phosphatidylethanolamine + H2O <=> Ethanolamine + Phosphatidate (R02051, EC 3.1.4.4). Catalysed by phospholipase D1/2: PLD2 (123841369), PLD1 (123863622); phospholipase D3/4: PLD3 (123855667), PLD4 (123861965).
- Phosphatidylcholine <=> Phosphatidate. Phosphatidylcholine + H2O <=> Phosphatidate + Choline (R01310, EC 3.1.4.4). Catalysed by phospholipase D1/2: PLD2, PLD1; phospholipase D3/4: PLD3, PLD4.
- Phosphatidate <=> 1-Acyl-sn-glycerol 3-phosphate. Phosphatidate + CoA <=> 1-Acyl-sn-glycerol 3-phosphate + Acyl-CoA (R02241, EC 2.3.1.51). Catalysed by lysocardiolipin and lysophospholipid acyltransferase: LCLAT1 (123850950); lysophosphatidic acid acyltransferase / lysophosphatidylinositol acyltransferase: AGPAT4 (123836804), AGPAT3 (123863148); lysophosphatidiate acyltransferase: AGPAT5 (129045950).
- 1,2-Diacyl-sn-glycerol <=> Phosphatidate. ATP + 1,2-Diacyl-sn-glycerol <=> ADP + Phosphatidate (R02240, EC 2.7.1.107). Catalysed by diacylglycerol kinase (ATP): DGKB (123835787), DGKI (123836101), DGKD (123838707), DGKA (123839387), DGKH (123839764), DGKK (123846508), DGKQ (123848792), DGKE (123854161), DGKZ (123857187), DGKG (123863540).
- Links Triacylglycerol and 1,2-Diacyl-sn-glycerol. Triacylglycerol + CoA <=> 1,2-Diacyl-sn-glycerol + Acyl-CoA (R02251, EC 2.3.1.20). Catalysed by diacylglycerol O-acyltransferase 1: DGAT1 (123858634); diacylglycerol O-acyltransferase 2: DGAT2 (123857530); 2-acylglycerol O-acyltransferase 3: MOGAT3 (123844781).
- Phosphatidylcholine <=> (9Z,12Z,15Z)-Octadecatrienoic acid. Phosphatidylcholine + H2O <=> 1-Acyl-sn-glycero-3-phosphocholine + (9Z,12Z,15Z)-Octadecatrienoic acid (R07859, EC 3.1.1.4). Catalysed by secretory phospholipase A2: 123842439, PLA2G12B (123845479), PLA2G12A (123848325), PLA2G3 (123852398), PLA2G1B (123853011), PLA2G2F (123858448), 123858450, 123858451, 123858452, PLA2G2C (123860434); phospholipase B1, membrane-associated: PLB1 (123850723); cytosolic phospholipase A2: PLA2G4A (123846190), PLA2G4E (123861308), PLA2G4F (123862109), PLA2G4D (123862342); calcium-independent phospholipase A2: PLA2G6 (123843259).
- Phosphatidylethanolamine <=> 1,2-Diacyl-sn-glycerol. Phosphatidylethanolamine + H2O <=> 1,2-Diacyl-sn-glycerol + Ethanolamine phosphate (R02052, EC 3.1.4.62). Catalysed by sphingomyelin synthase / ceramide phosphoethanolamine synthase / phosphatidylethanolamine phospholipase C: SGMS1 (123846363), SGMS2 (123848334); ceramide phosphoethanolamine synthase / phosphatidylethanolamine phospholipase C: SAMD8 (123846569).
- Phosphatidylethanolamine <=> 1,2-Diacyl-sn-glycerol. CDP-ethanolamine + 1,2-Diacyl-sn-glycerol <=> CMP + Phosphatidylethanolamine (R02057, EC 2.7.8.1). Catalysed by choline/ethanolamine phosphotransferase: CEPT1 (123859271).
- Phosphatidylserine <=> Phosphatidylethanolamine. Phosphatidylethanolamine + L-Serine <=> Phosphatidylserine + Ethanolamine (R07376, EC 2.7.8.29). Catalysed by phosphatidylserine synthase 2: PTDSS2 (123856806).
- ADP <=> ATP. ATP + NDP <=> ADP + Nucleoside triphosphate (R00331, EC 2.7.4.6). Catalysed by nucleoside-diphosphate kinase: NME7 (123846261).
- L-Ornithine <=> L-Glutamate 5-semialdehyde. L-Ornithine + 2-Oxoglutarate <=> L-Glutamate 5-semialdehyde + L-Glutamate (R00667, EC 2.6.1.13). Catalysed by ornithine--oxo-acid transaminase: OAT (123846936).
- L-Glutamate 5-semialdehyde <=> L-Glutamyl 5-phosphate. L-Glutamate 5-semialdehyde + Orthophosphate + NADP+ <=> L-Glutamyl 5-phosphate + NADPH + H+ (R03313, EC 1.2.1.41). Catalysed by delta-1-pyrroline-5-carboxylate synthetase: ALDH18A1.
- L-Ornithine <=> Putrescine. L-Ornithine <=> Putrescine + CO2 (R00670, EC 4.1.1.17). Catalysed by ornithine decarboxylase: 123847634.
- N-Methylputrescine <=> 1-Methylpyrrolinium. N-Methylputrescine + Oxygen + H+ <=> 1-Methylpyrrolinium + Hydrogen peroxide + Ammonia (R04027, EC 1.4.3.21). Catalysed by primary-amine oxidase: 123854715.
- sn-Glycerol 3-phosphate <=> Glycerone phosphate. sn-Glycerol 3-phosphate + NAD+ <=> Glycerone phosphate + NADH + H+ (R00842, EC 1.1.1.8). Catalysed by glycerol-3-phosphate dehydrogenase (NAD+): GPD1 (123843763), GPD1L (123863890).
- sn-Glycerol 3-phosphate <=> Glycerone phosphate. sn-Glycerol 3-phosphate + FAD <=> Glycerone phosphate + FADH2 (R00848, EC 1.1.5.3). Catalysed by glycerol-3-phosphate dehydrogenase: GPD2 (123839391).
- sn-Glycerol 3-phosphate <=> 1-Acyl-sn-glycerol 3-phosphate. sn-Glycerol 3-phosphate + Acyl-CoA <=> 1-Acyl-sn-glycerol 3-phosphate + CoA (R00851, EC 2.3.1.15). Catalysed by glycerol-3-phosphate O-acyltransferase 1/2: GPAM (123846853), GPAT2 (123851029).
- 3,4-Dihydroxy-5-polyprenylbenzoate <=> 3-Methoxy-4-hydroxy-5-polyprenylbenzoate. 3,4-Dihydroxy-5-polyprenylbenzoate + S-Adenosyl-L-methionine <=> 3-Methoxy-4-hydroxy-5-polyprenylbenzoate + S-Adenosyl-L-homocysteine (R08771, EC 2.1.1.114). Catalysed by polyprenyldihydroxybenzoate methyltransferase / 3-demethylubiquinol 3-O-methyltransferase: COQ3 (123837961).
- 2-Polyprenyl-3-methyl-5-hydroxy-6-methoxy-1,4-benzoquinone <=> Ubiquinone. 2-Polyprenyl-3-methyl-5-hydroxy-6-methoxy-1,4-benzoquinone + S-Adenosyl-L-methionine <=> Ubiquinone + S-Adenosyl-L-homocysteine (R08781, EC 2.1.1.64). Catalysed by polyprenyldihydroxybenzoate methyltransferase / 3-demethylubiquinol 3-O-methyltransferase: COQ3.
- 2-Polyprenyl-3-methyl-6-methoxy-1,4-benzoquinone <=> 2-Polyprenyl-3-methyl-5-hydroxy-6-methoxy-1,4-benzoquinone. 2-Polyprenyl-3-methyl-6-methoxy-1,4-benzoquinone + NADH + Oxygen <=> 2-Polyprenyl-3-methyl-5-hydroxy-6-methoxy-1,4-benzoquinone + NAD+ + H2O (R13408, EC 1.14.13.253). Catalysed by 3-demethoxyubiquinone 3-hydroxylase (NADH): COQ7 (123844504).
- D-Fructose 6-phosphate <=> D-Fructose 1,6-bisphosphate. ATP + D-Fructose 6-phosphate <=> ADP + D-Fructose 1,6-bisphosphate (R00756, EC 2.7.1.11). Catalysed by 6-phosphofructokinase 1: PFKM (123843800), PFKP (123844268), PFKL (123863142).
- D-Fructose 1,6-bisphosphate <=> Glycerone phosphate + D-Glyceraldehyde 3-phosphate (R01068, EC 4.1.2.13). Catalysed by fructose-bisphosphate aldolase, class I: ALDOA (123844603), ALDOB (123849851), ALDOC (123853558).
- D-Glyceraldehyde 3-phosphate <=> Glycerone phosphate (R01015, EC 5.3.1.1). Catalysed by triosephosphate isomerase (TIM): TPI1 (123844015).
- D-Glyceraldehyde 3-phosphate <=> 3-Phospho-D-glyceroyl phosphate. D-Glyceraldehyde 3-phosphate + Orthophosphate + NAD+ <=> 3-Phospho-D-glyceroyl phosphate + NADH + H+ (R01061, EC 1.2.1.12). Catalysed by glyceraldehyde-3-phosphate dehydrogenase (phosphorylating), spermatogenic: GAPDHS (123856038).
- D-Glyceraldehyde 3-phosphate + D-Fructose 6-phosphate <=> D-Erythrose 4-phosphate + D-Xylulose 5-phosphate. D-Fructose 6-phosphate + D-Glyceraldehyde 3-phosphate <=> D-Erythrose 4-phosphate + D-Xylulose 5-phosphate (R01067, EC 2.2.1.1). Catalysed by transketolase: TKT (123833712), TKTL1 (123843103), TKTL2 (123847489).
- D-Glyceraldehyde 3-phosphate + Sedoheptulose 7-phosphate <=> D-Xylulose 5-phosphate + D-Ribose 5-phosphate. Sedoheptulose 7-phosphate + D-Glyceraldehyde 3-phosphate <=> D-Ribose 5-phosphate + D-Xylulose 5-phosphate (R01641, EC 2.2.1.1). Catalysed by transketolase: TKT, TKTL1, TKTL2.
- D-Ribose 5-phosphate <=> 5-Phospho-alpha-D-ribose 1-diphosphate. ATP + D-Ribose 5-phosphate <=> AMP + 5-Phospho-alpha-D-ribose 1-diphosphate (R01049, EC 2.7.6.1). Catalysed by ribose-phosphate pyrophosphokinase: PRPS1L1 (123835978), PRPS2 (123844316), PRPS1 (123848592).
- D-Ribose 5-phosphate <=> D-Ribulose 5-phosphate (R01056, EC 5.3.1.6). Catalysed by ribose 5-phosphate isomerase A: RPIA (123851075).
- D-Glyceraldehyde 3-phosphate + Sedoheptulose 7-phosphate <=> D-Erythrose 4-phosphate + D-Fructose 6-phosphate. Sedoheptulose 7-phosphate + D-Glyceraldehyde 3-phosphate <=> D-Erythrose 4-phosphate + D-Fructose 6-phosphate (R08575, EC 2.2.1.2). Catalysed by transaldolase: TALDO1 (123856817).
- D-Fructose 6-phosphate <=> D-Fructose 1,6-bisphosphate. D-Fructose 1,6-bisphosphate + H2O <=> D-Fructose 6-phosphate + Orthophosphate (R00762, EC 3.1.3.11). Catalysed by fructose-1,6-bisphosphatase I: FBP2 (123849610), FBP1 (123849611).
- L-2-Aminoadipate <=> 2-Oxoadipate. L-2-Aminoadipate + 2-Oxoglutarate <=> 2-Oxoadipate + L-Glutamate (R01939, EC 2.6.1.39). Catalysed by kynurenine/2-aminoadipate aminotransferase: AADAT (123840513).
- 2-Oxoadipate <=> Glutaryl-CoA. 2-Oxoadipate + CoA + NAD+ <=> Glutaryl-CoA + CO2 + NADH + H+ (R01933, EC 1.2.1.-). Catalysed by dihydrolipoyl dehydrogenase: DLD; 2-oxoglutarate dehydrogenase E2 component (dihydrolipoamide succinyltransferase): DLST; 2-oxoadipate dehydrogenase E1 component: DHTKD1 (123844231).
- Glutaryl-CoA <=> Crotonoyl-CoA. Glutaryl-CoA + Electron-transferring flavoprotein <=> Crotonoyl-CoA + Reduced electron-transferring flavoprotein + CO2 (R02488, EC 1.3.8.6). Catalysed by glutaryl-CoA dehydrogenase: GCDH (123834049).
- L-2-Aminoadipate 6-semialdehyde <=> N6-(L-1,3-Dicarboxypropyl)-L-lysine. N6-(L-1,3-Dicarboxypropyl)-L-lysine + NAD+ + H2O <=> L-Glutamate + L-2-Aminoadipate 6-semialdehyde + NADH + H+ (R02313, EC 1.5.1.9). Catalysed by alpha-aminoadipic semialdehyde synthase: AASS (123835347).
- N6-(L-1,3-Dicarboxypropyl)-L-lysine <=> L-Lysine. N6-(L-1,3-Dicarboxypropyl)-L-lysine + NADP+ + H2O <=> L-Lysine + 2-Oxoglutarate + NADPH + H+ (R00716, EC 1.5.1.8). Catalysed by alpha-aminoadipic semialdehyde synthase: AASS.
- L-2-Aminoadipate <=> L-2-Aminoadipate 6-semialdehyde. L-2-Aminoadipate 6-semialdehyde + NAD+ + H2O <=> L-2-Aminoadipate + NADH + H+ (R03102, EC 1.2.1.31). Catalysed by aldehyde dehydrogenase family 7 member A1: ALDH7A1.
- L-2-Aminoadipate <=> L-2-Aminoadipate 6-semialdehyde. L-2-Aminoadipate 6-semialdehyde + NADP+ + H2O <=> L-2-Aminoadipate + NADPH + H+ (R03103, EC 1.2.1.31). Catalysed by aldehyde dehydrogenase family 7 member A1: ALDH7A1.
- Cephalosporin C <=> (7R)-7-(5-Carboxy-5-oxopentanoyl)aminocephalosporinate. Cephalosporin C + H2O + Oxygen <=> (7R)-7-(5-Carboxy-5-oxopentanoyl)aminocephalosporinate + Ammonia + Hydrogen peroxide (R07400, EC 1.4.3.3). Catalysed by D-amino-acid oxidase: DAO (123852409).
- S-Adenosyl-L-methionine <=> S-Adenosylmethioninamine. S-Adenosyl-L-methionine + H+ <=> S-Adenosylmethioninamine + CO2 (R00178, EC 4.1.1.50). Catalysed by S-adenosylmethionine decarboxylase: AMD1 (123836350).
- L-Arginine <=> Urea + L-Ornithine. L-Arginine + H2O <=> L-Ornithine + Urea (R00551, EC 3.5.3.1). Catalysed by arginase: ARG1 (123836612), ARG2 (123861711).
- L-Arginine <=> L-Citrulline. 2 L-Arginine + 4 Oxygen + 3 NADPH + 3 H+ <=> 2 Nitric oxide + 2 L-Citrulline + 3 NADP+ + 4 H2O (R00557, EC 1.14.13.39). Catalysed by nitric-oxide synthase, brain: NOS1 (123853031); nitric-oxide synthase, inducible: NOS2 (123854301); nitric-oxide synthase, endothelial: NOS3 (123835172).
- L-Arginine <=> Agmatine. L-Arginine <=> Agmatine + CO2 (R00566, EC 4.1.1.19). Catalysed by arginine decarboxylase: AZIN2 (123859824).
- Propanoyl-CoA <=> (S)-Methylmalonyl-CoA. ATP + Propanoyl-CoA + HCO3- <=> ADP + Orthophosphate + (S)-Methylmalonyl-CoA (R01859, EC 6.4.1.3). Catalysed by propionyl-CoA carboxylase alpha subunit: PCCA (123839866); propionyl-CoA carboxylase beta subunit: PCCB (123863795).
- Isocitrate <=> 2-Oxoglutarate. Isocitrate + NAD+ <=> 2-Oxoglutarate + CO2 + NADH + H+ (R00709, EC 1.1.1.41). Catalysed by isocitrate dehydrogenase (NAD+): IDH3G (123850792), IDH3B (123851629), IDH3A (123860812).
- Isocitrate <=> Oxalosuccinate. Isocitrate + NADP+ <=> Oxalosuccinate + NADPH + H+ (R01899, EC 1.1.1.42). Catalysed by isocitrate dehydrogenase: IDH1 (123838905), IDH2 (123841990).
- Oxalosuccinate <=> 2-Oxoglutarate. Oxalosuccinate <=> 2-Oxoglutarate + CO2 (R00268, EC 1.1.1.42). Catalysed by isocitrate dehydrogenase: IDH1, IDH2.
- D-Glucose 1-phosphate <=> alpha-D-Glucose 6-phosphate (R00959, EC 5.4.2.2). Catalysed by phosphoglucomutase: PGM1 (123859534); phosphoglucomutase / phosphopentomutase: PGM2 (123848648).
- alpha-D-Glucose 6-phosphate <=> beta-D-Glucose 6-phosphate (R02739, EC 5.3.1.9). Catalysed by glucose-6-phosphate isomerase: GPI (123855525).
- beta-D-Glucose 6-phosphate <=> D-Glucono-1,5-lactone 6-phosphate. beta-D-Glucose 6-phosphate + NADP+ <=> D-Glucono-1,5-lactone 6-phosphate + NADPH + H+ (R02736, EC 1.1.1.363, 1.1.1.49). Catalysed by glucose-6-phosphate 1-dehydrogenase: G6PD (123851012); hexose-6-phosphate dehydrogenase: H6PD (123860103).
- D-Glucono-1,5-lactone 6-phosphate <=> 6-Phospho-D-gluconate. D-Glucono-1,5-lactone 6-phosphate + H2O <=> 6-Phospho-D-gluconate (R02035, EC 3.1.1.31). Catalysed by 6-phosphogluconolactonase: PGLS (123833945); hexose-6-phosphate dehydrogenase: H6PD.
- 6-Phospho-D-gluconate <=> D-Ribulose 5-phosphate. 6-Phospho-D-gluconate + NADP+ <=> D-Ribulose 5-phosphate + CO2 + NADPH + H+ (R01528, EC 1.1.1.44). Catalysed by 6-phosphogluconate dehydrogenase: PGD (123860450).
- 6-Phospho-D-gluconate <=> D-Ribulose 5-phosphate. 6-Phospho-D-gluconate + NAD+ <=> D-Ribulose 5-phosphate + CO2 + NADH + H+ (R10221, EC 1.1.1.343). Catalysed by 6-phosphogluconate dehydrogenase: PGD.
- beta-D-Glucose 6-phosphate <=> D-Glucono-1,5-lactone 6-phosphate. beta-D-Glucose 6-phosphate + NAD+ <=> D-Glucono-1,5-lactone 6-phosphate + NADH + H+ (R10907, EC 1.1.1.363). Catalysed by glucose-6-phosphate 1-dehydrogenase: G6PD.
- alpha-D-Glucose 6-phosphate <=> beta-D-Fructose 6-phosphate (R02740, EC 5.3.1.9). Catalysed by glucose-6-phosphate isomerase: GPI.
- alpha-D-Glucose 6-phosphate <=> D-Fructose 6-phosphate (R13199, EC 5.3.1.9). Catalysed by glucose-6-phosphate isomerase: GPI.
- D-Glucose 1-phosphate <=> D-Glucose 6-phosphate (R08639, EC 5.4.2.2). Catalysed by phosphoglucomutase: PGM1.
- D-Glucose 6-phosphate <=> D-Glucose. ATP + D-Glucose <=> ADP + D-Glucose 6-phosphate (R00299, EC 2.7.1.1, 2.7.1.2). Catalysed by hexokinase: HKDC1 (123845473), HK1 (123846501), HK2 (123851136), HK3 (123861459); glucokinase: GCK (123836038).
- D-Glucono-1,5-lactone <=> D-Gluconic acid. D-Glucono-1,5-lactone + H2O <=> D-Gluconic acid (R01519, EC 3.1.1.17). Catalysed by gluconolactonase: RGN (123845867).
- D-Gluconic acid <=> 6-Phospho-D-gluconate. ATP + D-Gluconic acid <=> ADP + 6-Phospho-D-gluconate (R01737, EC 2.7.1.12). Catalysed by gluconokinase: IDNK (123849594).
- D-Glucose 6-phosphate <=> D-Glucose. D-Glucose 6-phosphate + H2O <=> D-Glucose + Orthophosphate (R00303, EC 3.1.3.9). Catalysed by glucose-6-phosphatase: G6PC2 (123838418), G6PC3 (123853938), G6PC1 (123853964).
- D-Glucose 6-phosphate <=> D-Fructose 6-phosphate (R00771, EC 5.3.1.9). Catalysed by glucose-6-phosphate isomerase: GPI.
- 1D-myo-Inositol 3-phosphate <=> myo-Inositol. 1D-myo-Inositol 3-phosphate + H2O <=> myo-Inositol + Orthophosphate (R01187, EC 3.1.3.25). Catalysed by myo-inositol-1(or 4)-monophosphatase: IMPA2 (123852786), IMPA1 (123858942).
- Starch <=> D-Glucose 1-phosphate. Starch + Orthophosphate <=> Amylose + D-Glucose 1-phosphate (R02111, EC 2.4.1.1). Catalysed by glycogen phosphorylase: PYGB (123851486), PYGM (123857000), PYGL (123861583); glycogen debranching enzyme: AGL (123859346).
- Starch <=> Maltose + Dextrin. Starch <=> Dextrin + Maltose (R02112, EC 3.2.1.1). Catalysed by alpha-amylase: 123859324.
- Maltodextrin <=> Maltose. Maltodextrin + H2O <=> Maltose (R11262, EC 3.2.1.1). Catalysed by alpha-amylase: 123859324.
- alpha,alpha-Trehalose <=> D-Glucose. alpha,alpha-Trehalose + H2O <=> 2 D-Glucose (R00010, EC 3.2.1.28). Catalysed by alpha,alpha-trehalase: TREH (135362240).
- Succinate <=> Succinyl-CoA. GTP + Succinate + CoA <=> GDP + Orthophosphate + Succinyl-CoA (R00432, EC 6.2.1.4). Catalysed by succinyl-CoA synthetase alpha subunit: SUCLG1 (123851125); succinyl-CoA synthetase beta subunit: SUCLG2 (123833648), SUCLA2 (123839726).
- Succinate <=> Succinyl-CoA. ITP + Succinate + CoA <=> IDP + Orthophosphate + Succinyl-CoA (R00727, EC 6.2.1.4). Catalysed by succinyl-CoA synthetase alpha subunit: SUCLG1; succinyl-CoA synthetase beta subunit: SUCLG2, SUCLA2.
- Succinate <=> Fumarate. Quinone + Succinate <=> Hydroquinone + Fumarate (R02164, EC 1.3.5.1). Catalysed by succinate dehydrogenase (ubiquinone) iron-sulfur subunit: SDHB (123860026); succinate dehydrogenase (ubiquinone) cytochrome b560 subunit: 123834777, SDHC (123845881); succinate dehydrogenase (ubiquinone) membrane anchor subunit: SDHD (123857810).
- L-Threonine <=> Glycine. L-Threonine <=> Glycine + Acetaldehyde (R00751, EC 4.1.2.48). Catalysed by threonine aldolase: 123853712.
- L-Threonine <=> 2-Oxobutanoate. L-Threonine <=> 2-Oxobutanoate + Ammonia (R00996, EC 4.3.1.19). Catalysed by L-serine/L-threonine ammonia-lyase: SDSL, SDS.
- Aminofructose 6-phosphate <=> Iminoerythrose 4-phosphate. Aminofructose 6-phosphate + D-Ribose 5-phosphate <=> Iminoerythrose 4-phosphate + Sedoheptulose 7-phosphate (R06590, EC 2.2.1.1). Catalysed by transketolase: TKT, TKTL1, TKTL2.
- Cadaverine <=> 5-Aminopentanal. Cadaverine + H2O + Oxygen <=> 5-Aminopentanal + Ammonia + Hydrogen peroxide (R06740, EC 1.4.3.21). Catalysed by primary-amine oxidase: 123854715.
- AMP <=> ADP. ADP + H2O <=> AMP + Orthophosphate (R00122, EC 3.6.1.5). Catalysed by apyrase: ENTPD1, ENTPD8, ENTPD3.
- AMP <=> ADP. ATP + AMP <=> 2 ADP (R00127, EC 2.7.4.3). Catalysed by adenylate kinase: 123843031, AK6 (123854518).
- IMP <=> 1-(5'-Phosphoribosyl)-5-formamido-4-imidazolecarboxamide. IMP + H2O <=> 1-(5'-Phosphoribosyl)-5-formamido-4-imidazolecarboxamide (R01127, EC 3.5.4.10). Catalysed by phosphoribosylaminoimidazolecarboxamide formyltransferase / IMP cyclohydrolase: ATIC (123838886).
- Xanthosine 5'-phosphate <=> Xanthosine. Xanthosine 5'-phosphate + H2O <=> Xanthosine + Orthophosphate (R02719, EC 3.1.3.5). Catalysed by 5'-nucleotidase: NT5DC4 (123842411), NT5C2 (123846819), NT5C1B (123850843), NT5M (123853575), NT5C (123853782), NT5C1A (123859757); 5'-nucleotidase: NT5E (123837910).
- AMP <=> ADP. Nucleoside triphosphate + AMP <=> NDP + ADP (R00333, EC 2.7.4.10). Catalysed by nucleoside-triphosphate--adenylate kinase: AK3 (123849513).
- L-Asparagine <=> L-Aspartate. L-Asparagine + H2O <=> L-Aspartate + Ammonia (R00485, EC 3.5.1.1). Catalysed by L-asparaginase / beta-aspartyl-peptidase: ASRGL1 (123857075).
- L-Asparagine <=> L-Aspartate. ATP + L-Aspartate + L-Glutamine + H2O <=> AMP + Diphosphate + L-Asparagine + L-Glutamate (R00578, EC 6.3.5.4). Catalysed by asparagine synthase (glutamine-hydrolysing): ASNS (123835544).
- N-Acetylornithine <=> L-Ornithine. N-Acetylornithine + H2O <=> Acetate + L-Ornithine (R00669, EC 3.5.1.14). Catalysed by aminoacylase: ABHD14A (123833743).
- Ethanol <=> Acetaldehyde. Ethanol + NADP+ <=> Acetaldehyde + NADPH + H+ (R00746, EC 1.1.1.2). Catalysed by alcohol dehydrogenase (NADP+): AKR1A1 (123859664).
- Ethanol <=> Acetaldehyde. Ethanol + NAD+ <=> Acetaldehyde + NADH + H+ (R00754, EC 1.1.1.1). Catalysed by S-(hydroxymethyl)glutathione dehydrogenase / alcohol dehydrogenase: ADH5 (123848376); alcohol dehydrogenase 6: 123848887.
- 5-Phosphoribosylamine <=> 5-Phospho-alpha-D-ribose 1-diphosphate. 5-Phosphoribosylamine + Diphosphate + L-Glutamate <=> L-Glutamine + 5-Phospho-alpha-D-ribose 1-diphosphate + H2O (R01072, EC 2.4.2.14). Catalysed by amidophosphoribosyltransferase: PPAT (123848548).
- L-Leucine <=> 4-Methyl-2-oxopentanoate. L-Leucine + 2-Oxoglutarate <=> 4-Methyl-2-oxopentanoate + L-Glutamate (R01090, EC 2.6.1.42). Catalysed by branched-chain amino acid aminotransferase: BCAT1, BCAT2.
- Butanoyl-CoA <=> Crotonoyl-CoA. Butanoyl-CoA + FAD <=> FADH2 + Crotonoyl-CoA (R01175, EC 1.3.3.6, 1.3.8.1, 1.3.8.7). Catalysed by acyl-CoA oxidase: ACOX3, ACOX1; butyryl-CoA dehydrogenase: ACADS (123852997); acyl-CoA dehydrogenase: ACADM (123859482); short-chain 2-methylacyl-CoA dehydrogenase: ACADSB (123846929).
- alpha-D-Glucose <=> beta-D-Glucose (R01602, EC 5.1.3.3). Catalysed by aldose 1-epimerase: GALM (123850998).
- beta-D-Glucose <=> beta-D-Glucose 6-phosphate. ATP + beta-D-Glucose <=> ADP + beta-D-Glucose 6-phosphate (R01600, EC 2.7.1.1, 2.7.1.2). Catalysed by hexokinase: HKDC1, HK1, HK2, HK3; glucokinase: GCK.
- beta-D-Glucose <=> beta-D-Glucose 6-phosphate. beta-D-Glucose + ADP <=> beta-D-Glucose 6-phosphate + AMP (R09086, EC 2.7.1.147). Catalysed by ADP-dependent glucokinase: ADPGK (123861031).
- alpha-D-Glucose <=> alpha-D-Glucose 6-phosphate. ATP + alpha-D-Glucose <=> ADP + alpha-D-Glucose 6-phosphate (R01786, EC 2.7.1.1, 2.7.1.2). Catalysed by hexokinase: HKDC1, HK1, HK2, HK3; glucokinase: GCK.
- (S)-3-Hydroxybutanoyl-CoA <=> Acetoacetyl-CoA. (S)-3-Hydroxybutanoyl-CoA + NAD+ <=> Acetoacetyl-CoA + NADH + H+ (R01975, EC 1.1.1.35). Catalysed by 3-hydroxyacyl-CoA dehydrogenase: HADH (123848878); enoyl-CoA hydratase / 3-hydroxyacyl-CoA dehydrogenase / 3,2-trans-enoyl-CoA isomerase: EHHADH (123863548).
- 2-Hexaprenyl-3-methyl-5-hydroxy-6-methoxy-1,4-benzoquinone <=> Ubiquinone-6. 2-Hexaprenyl-3-methyl-5-hydroxy-6-methoxy-1,4-benzoquinone + S-Adenosyl-L-methionine <=> Ubiquinone-6 + S-Adenosyl-L-homocysteine (R02175, EC 2.1.1.64). Catalysed by polyprenyldihydroxybenzoate methyltransferase / 3-demethylubiquinol 3-O-methyltransferase: COQ3.
- Bilirubin <=> Bilirubin beta-diglucuronide. 2 UDP-glucuronate + Bilirubin <=> 2 UDP + Bilirubin beta-diglucuronide (R02389, EC 2.4.1.17). Catalysed by glucuronosyltransferase: 123838279, 123841370, 123847624.
- Bilirubin beta-diglucuronide <=> D-Urobilinogen. Bilirubin beta-diglucuronide + 2 H2O + 3 Reduced acceptor <=> D-Urobilinogen + 2 D-Glucuronate + 3 Acceptor (R04979, EC 3.2.1.31). Catalysed by beta-glucuronidase: GUSB (123844696).
- Bilirubin <=> Biliverdin. Bilirubin + NAD+ <=> Biliverdin + NADH + H+ (R02391, EC 1.3.1.24). Catalysed by biliverdin reductase: BLVRA (123835736).
- Bilirubin <=> Biliverdin. Bilirubin + NADP+ <=> Biliverdin + NADPH + H+ (R02393, EC 1.3.1.24). Catalysed by biliverdin reductase: BLVRA.
- Prunasin <=> Mandelonitrile. Prunasin + H2O <=> Mandelonitrile + D-Glucose (R02558, EC 3.2.1.21). Catalysed by beta-glucosidase: 123848987.
- Long-chain acyl-CoA <=> Long-chain fatty acid. Long-chain acyl-CoA + H2O <=> Long-chain fatty acid + CoA (R09450, EC 3.1.2.2). Catalysed by acyl-coenzyme A thioesterase THEM4: THEM4 (123859095); acyl-coenzyme A thioesterase 7: ACOT7 (123860130).
- Prunasin <=> Amygdalin. Prunasin + D-Glucose <=> Amygdalin + H2O (R02985, EC 3.2.1.21). Catalysed by beta-glucosidase: 123848987.
- (S)-3-Hydroxybutanoyl-CoA <=> Crotonoyl-CoA. (S)-3-Hydroxybutanoyl-CoA <=> Crotonoyl-CoA + H2O (R03026, EC 4.2.1.17). Catalysed by enoyl-CoA hydratase: ECHS1 (123846978); enoyl-CoA hydratase / 3-hydroxyacyl-CoA dehydrogenase / 3,2-trans-enoyl-CoA isomerase: EHHADH; enoyl-CoA hydratase / long-chain 3-hydroxyacyl-CoA dehydrogenase: HADHA (123850893).
- (S)-2-Methylbutanoyl-CoA <=> 2-Methylbut-2-enoyl-CoA. (S)-2-Methylbutanoyl-CoA + Acceptor <=> 2-Methylbut-2-enoyl-CoA + Reduced acceptor (R03172, EC 1.3.8.1, 1.3.8.5, 1.3.8.7). Catalysed by butyryl-CoA dehydrogenase: ACADS; acyl-CoA dehydrogenase: ACADM; short-chain 2-methylacyl-CoA dehydrogenase: ACADSB.
- Links (S)-2-Methylbutanoyl-CoA and CoA. (S)-2-Methylbutanoyl-CoA + Enzyme N6-(dihydrolipoyl)lysine <=> CoA + [Dihydrolipoyllysine-residue (2-methylpropanoyl)transferase] S-(2-methylbutanoyl)dihydrolipoyllysine (R03174, EC 2.3.1.168). Catalysed by 2-oxoisovalerate dehydrogenase E2 component (dihydrolipoyl transacylase): DBT (123859337).
- Lathosterol <=> 5alpha-Cholest-8-en-3beta-ol (R03353, EC 5.3.3.5). Catalysed by cholestenol Delta-isomerase: EBP.
- 5-Phosphoribosylamine <=> 5'-Phosphoribosylglycinamide. ATP + 5-Phosphoribosylamine + Glycine <=> ADP + Orthophosphate + 5'-Phosphoribosylglycinamide (R04144, EC 6.3.4.13). Catalysed by phosphoribosylamine--glycine ligase / phosphoribosylglycinamide formyltransferase / phosphoribosylformylglycinamidine cyclo-ligase: GART (123863219).
- 5'-Phosphoribosylglycinamide <=> 5'-Phosphoribosyl-N-formylglycinamide. 10-Formyltetrahydrofolate + 5'-Phosphoribosylglycinamide <=> Tetrahydrofolate + 5'-Phosphoribosyl-N-formylglycinamide (R04325, EC 2.1.2.2). Catalysed by phosphoribosylamine--glycine ligase / phosphoribosylglycinamide formyltransferase / phosphoribosylformylglycinamidine cyclo-ligase: GART.
- 5'-Phosphoribosyl-N-formylglycinamide <=> 2-(Formamido)-N1-(5'-phosphoribosyl)acetamidine. ATP + 5'-Phosphoribosyl-N-formylglycinamide + L-Glutamine + H2O <=> ADP + Orthophosphate + 2-(Formamido)-N1-(5'-phosphoribosyl)acetamidine + L-Glutamate (R04463, EC 6.3.5.3). Catalysed by phosphoribosylformylglycinamidine synthase: PFAS (123854541).
- 2-(Formamido)-N1-(5'-phosphoribosyl)acetamidine <=> Aminoimidazole ribotide. ATP + 2-(Formamido)-N1-(5'-phosphoribosyl)acetamidine <=> ADP + Orthophosphate + Aminoimidazole ribotide (R04208, EC 6.3.3.1). Catalysed by phosphoribosylamine--glycine ligase / phosphoribosylglycinamide formyltransferase / phosphoribosylformylglycinamidine cyclo-ligase: GART.
- 1-(5-Phospho-D-ribosyl)-5-amino-4-imidazolecarboxylate <=> Aminoimidazole ribotide. 1-(5-Phospho-D-ribosyl)-5-amino-4-imidazolecarboxylate <=> Aminoimidazole ribotide + CO2 (R04209, EC 4.1.1.21). Catalysed by phosphoribosylaminoimidazole carboxylase / phosphoribosylaminoimidazole-succinocarboxamide synthase: 123847147, PAICS (123848549).
- 1-(5-Phospho-D-ribosyl)-5-amino-4-imidazolecarboxylate <=> 1-(5'-Phosphoribosyl)-5-amino-4-(N-succinocarboxamide)-imidazole. ATP + 1-(5-Phospho-D-ribosyl)-5-amino-4-imidazolecarboxylate + L-Aspartate <=> ADP + Orthophosphate + 1-(5'-Phosphoribosyl)-5-amino-4-(N-succinocarboxamide)-imidazole (R04591, EC 6.3.2.6). Catalysed by phosphoribosylaminoimidazole carboxylase / phosphoribosylaminoimidazole-succinocarboxamide synthase: 123847147, PAICS.
- 1-(5'-Phosphoribosyl)-5-amino-4-(N-succinocarboxamide)-imidazole <=> 1-(5'-Phosphoribosyl)-5-amino-4-imidazolecarboxamide. 1-(5'-Phosphoribosyl)-5-amino-4-(N-succinocarboxamide)-imidazole <=> Fumarate + 1-(5'-Phosphoribosyl)-5-amino-4-imidazolecarboxamide (R04559, EC 4.3.2.2). Catalysed by adenylosuccinate lyase: ADSL (123843227).
- 1-(5'-Phosphoribosyl)-5-amino-4-imidazolecarboxamide <=> 1-(5'-Phosphoribosyl)-5-formamido-4-imidazolecarboxamide. 10-Formyltetrahydrofolate + 1-(5'-Phosphoribosyl)-5-amino-4-imidazolecarboxamide <=> Tetrahydrofolate + 1-(5'-Phosphoribosyl)-5-formamido-4-imidazolecarboxamide (R04560, EC 2.1.2.3). Catalysed by phosphoribosylaminoimidazolecarboxamide formyltransferase / IMP cyclohydrolase: ATIC.
- (2S,3S)-3-Hydroxy-2-methylbutanoyl-CoA <=> 2-Methylacetoacetyl-CoA. (2S,3S)-3-Hydroxy-2-methylbutanoyl-CoA + NAD+ <=> 2-Methylacetoacetyl-CoA + NADH + H+ (R04203, EC 1.1.1.178, 1.1.1.35). Catalysed by 3-hydroxyacyl-CoA dehydrogenase: HADH; enoyl-CoA hydratase / 3-hydroxyacyl-CoA dehydrogenase / 3,2-trans-enoyl-CoA isomerase: EHHADH; 3-hydroxyacyl-CoA dehydrogenase / 3-hydroxy-2-methylbutyryl-CoA dehydrogenase: HSD17B10 (123846651).
- (2S,3S)-3-Hydroxy-2-methylbutanoyl-CoA <=> 2-Methylbut-2-enoyl-CoA. (2S,3S)-3-Hydroxy-2-methylbutanoyl-CoA <=> 2-Methylbut-2-enoyl-CoA + H2O (R04204, EC 4.2.1.17). Catalysed by enoyl-CoA hydratase: ECHS1; enoyl-CoA hydratase / 3-hydroxyacyl-CoA dehydrogenase / 3,2-trans-enoyl-CoA isomerase: EHHADH; enoyl-CoA hydratase / long-chain 3-hydroxyacyl-CoA dehydrogenase: HADHA.
- Lathosterol <=> 7-Dehydrocholesterol. Lathosterol + 2 Ferrocytochrome b5 + Oxygen + 2 H+ <=> 7-Dehydrocholesterol + 2 Ferricytochrome b5 + 2 H2O (R07215, EC 1.14.19.20). Catalysed by Delta7-sterol 5-desaturase: SC5D.
- 1,7-Dimethylxanthine <=> Caffeine. Caffeine + NADPH + Oxygen + H+ <=> 1,7-Dimethylxanthine + NADP+ + Formaldehyde + H2O (R07939, EC 1.14.14.1). Catalysed by cytochrome P450 family 1 subfamily A2: 123862300.
- 1,7-Dimethylxanthine <=> 5-Acetylamino-6-formylamino-3-methyluracil (R07940, EC 2.3.1.5). Catalysed by arylamine N-acetyltransferase: 123847999.
- 1,7-Dimethylxanthine <=> 1,7-Dimethyluric acid. 1,7-Dimethylxanthine + Oxygen + H2O <=> 1,7-Dimethyluric acid + Hydrogen peroxide (R07977, EC 1.17.3.2). Catalysed by xanthine dehydrogenase/oxidase: XDH (123840773).
- alpha-D-Glucose <=> alpha-D-Glucose 6-phosphate. alpha-D-Glucose + ADP <=> alpha-D-Glucose 6-phosphate + AMP (R09085, EC 2.7.1.147). Catalysed by ADP-dependent glucokinase: ADPGK.
- Very-long-chain (3R)-3-hydroxyacyl-CoA <=> Very-long-chain 3-oxoacyl-CoA. Very-long-chain (3R)-3-hydroxyacyl-CoA + NADP+ <=> Very-long-chain 3-oxoacyl-CoA + NADPH + H+ (R10826, EC 1.1.1.330). Catalysed by 17beta-estradiol 17-dehydrogenase / very-long-chain 3-oxoacyl-CoA reductase: HSD17B12 (123857219).
- Very-long-chain (3R)-3-hydroxyacyl-CoA <=> Very-long-chain trans-2,3-dehydroacyl-CoA. Very-long-chain (3R)-3-hydroxyacyl-CoA <=> Very-long-chain trans-2,3-dehydroacyl-CoA + H2O (R10827, EC 4.2.1.134). Catalysed by very-long-chain (3R)-3-hydroxyacyl-CoA dehydratase: HACD1 (123844184), HACD4 (123849680), HACD3 (123861084), HACD2 (123863453).
- Very-long-chain trans-2,3-dehydroacyl-CoA <=> Very-long-chain acyl-CoA. Very-long-chain acyl-CoA + NADP+ <=> Very-long-chain trans-2,3-dehydroacyl-CoA + NADPH + H+ (R10828, EC 1.3.1.93). Catalysed by very-long-chain enoyl-CoA reductase: TECR (123834003).
- UDP-glucose <=> D-Glucose 1-phosphate. UDP-glucose + H2O <=> UMP + D-Glucose 1-phosphate (R00287, EC 3.6.1.9). Catalysed by ectonucleotide pyrophosphatase/phosphodiesterase family member 1/3: ENPP3 (123836525), ENPP1 (123836614).
- UDP-glucose <=> D-Glucose 1-phosphate. UTP + D-Glucose 1-phosphate <=> Diphosphate + UDP-glucose (R00289, EC 2.7.7.9). Catalysed by UTP--glucose-1-phosphate uridylyltransferase: UGP2 (123851248).
- D-Fructose <=> D-Fructose 6-phosphate. ATP + D-Fructose <=> ADP + D-Fructose 6-phosphate (R00760, EC 2.7.1.1). Catalysed by hexokinase: HKDC1, HK1, HK2, HK3.
- Sucrose <=> D-Fructose. Sucrose + H2O <=> D-Fructose + D-Glucose (R00801, EC 3.2.1.10, 3.2.1.20, 3.2.1.48). Catalysed by sucrase-isomaltase: SI (123862900); lysosomal alpha-glucosidase: GAA (123853695); neutral alpha-glucosidase C: GANC (123861303).
- (S)-3-Methyl-2-oxopentanoic acid + Enzyme N6-(lipoyl)lysine <=> [Dihydrolipoyllysine-residue (2-methylpropanoyl)transferase] S-(2-methylbutanoyl)dihydrolipoyllysine + CO2 (R04225, EC 1.2.4.4). Catalysed by 2-oxoisovalerate dehydrogenase E1 component subunit alpha: BCKDHA (123855692).
- Episterol + 2 Ferrocytochrome b5 + Oxygen + 2 H+ <=> 5,7,24(28)-Ergostatrienol + 2 Ferricytochrome b5 + 2 H2O (R07505). Catalysed by Delta7-sterol 5-desaturase: SC5D.
- Enzyme N6-(dihydrolipoyl)lysine + NAD+ <=> Enzyme N6-(lipoyl)lysine + NADH + H+ (R07618, EC 1.8.1.4). Catalysed by dihydrolipoyl dehydrogenase: DLD.

Other genes on the map
- BPNT2 (123859051): Golgi-resident PAP phosphatase [K15759; EC 3.1.3.7]

Modules complete in this genome
- C10-C20 isoprenoid biosynthesis, non-plant eukaryotes (M00367)
- Heme biosynthesis, animals and fungi, glycine => heme (M00868)
